Inorganic Ion Transport and Metabolism in Clostridium botulinum B str Eklund 17B NRP
Subsystem of EMBL GEMs Clostridium botulinum B str Eklund 17B NRP, a genome-scale metabolic model of Clostridium botulinum B str Eklund 17B NRP. It holds 22 reactions and 15 genes.
The model file names no subsystems; reactions are grouped by the subsystem or pathway that their identifiers have in BiGG, VMH, KEGG or MetaCyc, so a group may be only a fragment of its pathway.

1. Calcium / sodium antiporter (1:1)
   Calcium [cytosol] + Sodium [periplasm] <=> Sodium [cytosol] + Calcium [periplasm]
   Genes: WP_012423064.1 or WP_012424019.1

2. Chloride transport out via proton antiport (2:1) (periplasm)
   H+ [cytosol] + 2 Chloride [periplasm] => 2 Chloride [cytosol] + H+ [periplasm]
   Genes: WP_012422788.1

3. Copper transport in via permease (no H+)
   Cu2+ [periplasm] => Cu2+ [cytosol]
   Genes: WP_012424493.1

4. Magnesium (Mg+2) ABC transporter (ubtake, periplasm), EC 3.6.3.2
   ATP [cytosol] + H2O [cytosol] + Magnesium [periplasm] => ADP [cytosol] + H+ [cytosol] + Magnesium [cytosol] + Phosphate [cytosol]
   Genes: WP_012422782.1 or WP_012423561.1 or WP_012424035.1 or WP_012424186.1

5. Ammonia reversible transport (periplasm)
   Ammonium [periplasm] <=> Ammonium [cytosol]
   Genes: none (spontaneous)

6. Sulfate transport in via proton symport (periplasm to cytoplasm)
   H+ [periplasm] + Sulfate [periplasm] => H+ [cytosol] + Sulfate [cytosol]

7. Cadmium (Cd+2) transport out via proton antiport (periplasm)
   Cadmium [cytosol] + H+ [periplasm] => H+ [cytosol] + Cadmium [periplasm]
   Genes: WP_012423126.1

8. Cadmium (+2) transport in via permease (no H+)
   Cadmium [periplasm] => Cadmium [cytosol]
   Genes: WP_012424493.1

9. Cobalt (Co+2) transport out via proton antiport (periplasm)
   Co2+ [cytosol] + H+ [periplasm] => H+ [cytosol] + Co2+ [periplasm]
   Genes: WP_012423126.1

10. Cobalt transport in via permease (no H+)
   Co2+ [periplasm] => Co2+ [cytosol]
   Genes: WP_012424493.1

11. Iron (II) transport via ABC system (periplasm)
   ATP [cytosol] + H2O [cytosol] + Fe2+ [periplasm] => ADP [cytosol] + Fe2+ [cytosol] + H+ [cytosol] + Phosphate [cytosol]
   Genes: WP_012423819.1

12. Iron (Fe+2) transport out via proton antiport (periplasm)
   Fe2+ [cytosol] + H+ [periplasm] => H+ [cytosol] + Fe2+ [periplasm]
   Genes: WP_012423126.1

13. Iron (+2) transport in via permease (no H+)
   Fe2+ [periplasm] => Fe2+ [cytosol]
   Genes: WP_012424493.1

14. Manganese (Mn+2) transport out via proton antiport (periplasm)
   Mn2+ [cytosol] + H+ [periplasm] => H+ [cytosol] + Mn2+ [periplasm]
   Genes: WP_012423126.1

15. Manganese transport in via permease (no H+)
   Mn2+ [periplasm] => Mn2+ [cytosol]
   Genes: WP_012424493.1

16. Nickle (Ni+2) transport out via proton antiport (periplasm)
   Nickel [cytosol] + H+ [periplasm] => H+ [cytosol] + Nickel [periplasm]
   Genes: WP_012423126.1

17. Nickel transport via ABC system (uptake, periplasm), EC 3.6.3.24
   ATP [cytosol] + H2O [cytosol] + Nickel [periplasm] => ADP [cytosol] + H+ [cytosol] + Nickel [cytosol] + Phosphate [cytosol]
   Genes: WP_012424186.1 or (WP_012422805.1 and WP_012423682.1 and WP_012425323.1)

18. Nitrite transport in via proton symport, reversible (periplasm)
   H+ [periplasm] + Nitrite [periplasm] <=> H+ [cytosol] + Nitrite [cytosol]
   Genes: WP_012424469.1

19. Nitrate transport in via nitrite antiport (periplasm)
   Nitrite [cytosol] + Nitrate [periplasm] => Nitrate [cytosol] + Nitrite [periplasm]

20. Zinc (Zn+2) ABC transporter, efflux (periplasm), EC 3.6.3.5
   ATP [cytosol] + H2O [cytosol] + Zinc [cytosol] => ADP [cytosol] + H+ [cytosol] + Phosphate [cytosol] + Zinc [periplasm]
   Genes: WP_012423748.1

21. Zinc transport in via permease (no H+)
   Zinc [periplasm] => Zinc [cytosol]
   Genes: WP_012424493.1

22. Zinc (Zn+2) transport out via proton antiport (periplasm)
   Zinc [cytosol] + H+ [periplasm] => H+ [cytosol] + Zinc [periplasm]
   Genes: WP_012423126.1